One subsystem of Lactobacillus iners ATCC 55195 (Tjmoutinho/Lactobacillus), a genome-scale metabolic model of Lactobacillus iners ATCC 55195: 7 reactions and 4 genes.
The model file names no subsystems; reactions are grouped by the subsystem or pathway that their identifiers have in BiGG, VMH, KEGG or MetaCyc, so a group may be only a fragment of its pathway.

1. L-serine ammonia-lyase, EC 4.2.1.13, 4.3.1.17, 4.3.1.19
   L-Serine → NH3 + Pyruvate  (cytosol)
   Genes: 888801_._3_._peg_._843 and 888801_._3_._peg_._844

2. ATP:(R)-glycerate 3-phosphotransferase, EC 2.7.1.31
   ATP + Glycerate ⇌ ADP + H+ + 3-Phosphoglycerate  (cytosol)
   Genes: 888801_._3_._peg_._213

3. rxn12191, EC 1.1.1.-, 1.1.1.1
   NADP + Choline ⇌ NADPH + H+ + Betaine aldehyde  (cytosol)
   Genes: 888801_._3_._peg_._656

4. choline dehydrogenase, EC 1.1.1.1
   NAD + Choline ⇌ NADH + H+ + Betaine aldehyde  (cytosol)
   Genes: 888801_._3_._peg_._656

5. 5,10-Methylenetetrahydrofolate:glycine hydroxymethyltransferase, EC 2.1.2.1
   L-Serine + Tetrahydrofolate → H2O + Glycine + 5-10-Methylenetetrahydrofolate  (cytosol)

6. S-Adenosyl-L-methionine:glycine N-methyltransferase, EC 2.1.1.156, 2.1.1.162, 2.1.1.20
   S-Adenosyl-homocysteine + H+ + Sarcosine → S-Adenosyl-L-methionine + Glycine  (cytosol)

7. Trimethylaminoacetate:L-homosysteine S-methyltransferase, EC 2.1.1.5
   Homocysteine + BET → L-Methionine + Dimethylglycine  (cytosol)

Subsystem: Glycine, serine and threonine metabolism